Nucleotide metabolism - Variovorax sp. PMC12
KEGG pathway vam01232
Organism: Variovorax sp. PMC12 (Prokaryotes > Bacteria > Betaproteobacteria > Variovorax)
Projected from a reference pathway through KEGG orthologs, so not all of it need apply to this organism.
Class: Pathway map

Deoxyribonucleotide biosynthesis, ADP/GDP/CDP/UDP => dATP/dGTP/dCTP/dUTP (module M00053, complete in this genome):
1) ADP => dADP. dADP + Thioredoxin disulfide + H2O <=> Thioredoxin + ADP (R02017, EC 1.17.4.1). Catalysed by ribonucleoside-diphosphate reductase alpha chain: C4F17_14400, C4F17_32010; ribonucleoside-diphosphate reductase beta chain: C4F17_14405.
2) dADP <=> dATP. ATP + dADP <=> ADP + dATP (R01137, EC 2.7.4.6). Catalysed by nucleoside-diphosphate kinase: C4F17_03025.
3) New starting compound: GDP => dGDP. dGDP + Thioredoxin disulfide + H2O <=> GDP + Thioredoxin (R02019, EC 1.17.4.1). Catalysed by ribonucleoside-diphosphate reductase alpha chain: C4F17_14400, C4F17_32010; ribonucleoside-diphosphate reductase beta chain: C4F17_14405.
4) dGDP <=> dGTP. ATP + dGDP <=> ADP + dGTP (R01857, EC 2.7.4.6). Catalysed by nucleoside-diphosphate kinase: C4F17_03025.
5) New starting compound: CDP => dCDP. dCDP + Thioredoxin disulfide + H2O <=> Thioredoxin + CDP (R02024, EC 1.17.4.1). Catalysed by ribonucleoside-diphosphate reductase alpha chain: C4F17_14400, C4F17_32010; ribonucleoside-diphosphate reductase beta chain: C4F17_14405.
6) dCDP <=> dCTP. ATP + dCDP <=> ADP + dCTP (R02326, EC 2.7.4.6). Catalysed by nucleoside-diphosphate kinase: C4F17_03025.
7) New starting compound: UDP <=> dUDP. dUDP + Thioredoxin disulfide + H2O <=> Thioredoxin + UDP (R02018, EC 1.17.4.1). Catalysed by ribonucleoside-diphosphate reductase alpha chain: C4F17_14400, C4F17_32010; ribonucleoside-diphosphate reductase beta chain: C4F17_14405.
8) dUDP <=> dUTP. ATP + dUDP <=> ADP + dUTP (R02331, EC 2.7.4.6). Catalysed by nucleoside-diphosphate kinase: C4F17_03025.

Pyrimidine deoxyribonucleotide biosynthesis, UDP => dTTP (module M00938, complete in this genome):
1) UDP <=> dUDP. Reaction R02018 (C4F17_14400, C4F17_32010, C4F17_14405), as in step 7 of module M00053.
2) dUDP <=> dUTP. Reaction R02331 (C4F17_03025), as in step 8 of module M00053.
3) dUTP => dUMP. dUTP + H2O <=> dUMP + Diphosphate (R02100, EC 3.6.1.23). Catalysed by dUTP diphosphatase: C4F17_00845.
4) dUMP => dTMP. dUMP + 5,10-Methylenetetrahydrofolate <=> Dihydrofolate + dTMP (R02101, EC 2.1.1.45). Catalysed by thymidylate synthase: C4F17_27335.
5) dTMP => dTDP. ATP + dTMP <=> ADP + dTDP (R02094, EC 2.7.4.9). Catalysed by dTMP kinase: C4F17_05015.
6) dTDP <=> dTTP. ATP + dTDP <=> ADP + dTTP (R02093, EC 2.7.4.6). Catalysed by nucleoside-diphosphate kinase: C4F17_03025.

Guanine ribonucleotide biosynthesis, IMP => GDP,GTP (module M00050, complete in this genome):
1) IMP => Xanthosine 5'-phosphate. IMP + NAD+ + H2O <=> Xanthosine 5'-phosphate + NADH + H+ (R01130, EC 1.1.1.205). Catalysed by IMP dehydrogenase: C4F17_05780.
2) Xanthosine 5'-phosphate => GMP. ATP + Xanthosine 5'-phosphate + Ammonia <=> AMP + Diphosphate + GMP (R01230, EC 6.3.5.2). Catalysed by GMP synthase (glutamine-hydrolysing): C4F17_05765, C4F17_08350. Alternatively: ATP + Xanthosine 5'-phosphate + L-Glutamine + H2O <=> AMP + Diphosphate + GMP + L-Glutamate (R01231, EC 6.3.5.2). Catalysed by GMP synthase (glutamine-hydrolysing): C4F17_05765, C4F17_08350.
3) GMP <=> GDP. ATP + GMP <=> ADP + GDP (R00332, EC 2.7.4.8). Catalysed by guanylate kinase: C4F17_24135.
4) GDP <=> GTP. ATP + GDP <=> ADP + GTP (R00330, EC 2.7.4.6). Catalysed by nucleoside-diphosphate kinase: C4F17_03025.

Pyrimidine ribonucleotide biosynthesis, UMP => UDP/UTP,CDP/CTP (module M00052, complete in this genome):
1) UMP <=> UDP. ATP + UMP <=> ADP + UDP (R00158, EC 2.7.4.22). Catalysed by uridylate kinase: C4F17_06605.
2) UDP <=> UTP. ATP + UDP <=> ADP + UTP (R00156, EC 2.7.4.6). Catalysed by nucleoside-diphosphate kinase: C4F17_03025.
3) UTP => CTP. ATP + UTP + Ammonia <=> ADP + Orthophosphate + CTP (R00571, EC 6.3.4.2). Catalysed by CTP synthase: pyrG (C4F17_00830). Alternatively: ATP + UTP + L-Glutamine + H2O <=> ADP + Orthophosphate + CTP + L-Glutamate (R00573, EC 6.3.4.2). Catalysed by CTP synthase: pyrG.
4) CTP <=> CDP. ATP + CDP <=> ADP + CTP (R00570, EC 2.7.4.6). Catalysed by nucleoside-diphosphate kinase: C4F17_03025.

Adenine ribonucleotide degradation, AMP => Urate (module M00958, complete in this genome):
1) AMP => IMP. Reaction R00181. No gene is listed for this step.
2) IMP => Inosine. IMP + H2O <=> Inosine + Orthophosphate (R01126, EC 3.1.3.5). Catalysed by 5'-nucleotidase: C4F17_10170, C4F17_13805, C4F17_31450; 5'/3'-nucleotidase: C4F17_00410.
3) From the substrate of step 1: AMP => Adenosine. AMP + H2O <=> Adenosine + Orthophosphate (R00183, EC 3.1.3.5). Catalysed by 5'-nucleotidase: C4F17_10170, C4F17_13805, C4F17_31450; 5'/3'-nucleotidase: C4F17_00410.
4) Adenosine => Inosine. Adenosine + H2O <=> Inosine + Ammonia (R01560, EC 3.5.4.4). Catalysed by purine-nucleoside/S-methyl-5'-thioadenosine phosphorylase / adenosine deaminase: pgeF (C4F17_02280).
5) Inosine <=> Hypoxanthine. Inosine + Orthophosphate <=> Hypoxanthine + alpha-D-Ribose 1-phosphate (R01863, EC 2.4.2.1). Catalysed by purine-nucleoside/S-methyl-5'-thioadenosine phosphorylase / adenosine deaminase: pgeF; purine/pyrimidine-nucleoside phosphorylase: C4F17_26525.
6) Hypoxanthine => Xanthine. Hypoxanthine + NAD+ + H2O <=> Xanthine + NADH + H+ (R01768, EC 1.17.1.4). Catalysed by xanthine dehydrogenase YagR molybdenum-binding subunit: C4F17_28970; xanthine dehydrogenase YagS FAD-binding subunit: C4F17_28965; xanthine dehydrogenase small subunit: xdhA (C4F17_30300); xanthine dehydrogenase large subunit: xdhB (C4F17_30305); xanthine dehydrogenase YagT iron-sulfur-binding subunit: C4F17_28960.
7) Xanthine => Urate. Xanthine + NAD+ + H2O <=> Urate + NADH + H+ (R02103, EC 1.17.1.4). Catalysed by xanthine dehydrogenase YagR molybdenum-binding subunit: C4F17_28970; xanthine dehydrogenase YagS FAD-binding subunit: C4F17_28965; xanthine dehydrogenase small subunit: xdhA; xanthine dehydrogenase large subunit: xdhB; xanthine dehydrogenase YagT iron-sulfur-binding subunit: C4F17_28960.

Adenine ribonucleotide biosynthesis, IMP => ADP,ATP (module M00049, complete in this genome):
1) IMP => N6-(1,2-Dicarboxyethyl)-AMP. GTP + IMP + L-Aspartate <=> GDP + Orthophosphate + N6-(1,2-Dicarboxyethyl)-AMP (R01135, EC 6.3.4.4). Catalysed by adenylosuccinate synthase: C4F17_03100, C4F17_31035.
2) N6-(1,2-Dicarboxyethyl)-AMP => AMP. N6-(1,2-Dicarboxyethyl)-AMP <=> Fumarate + AMP (R01083, EC 4.3.2.2). Catalysed by adenylosuccinate lyase: C4F17_19825.
3) AMP <=> ADP. ATP + AMP <=> 2 ADP (R00127, EC 2.7.4.3). Catalysed by adenylate kinase: C4F17_06425.
4) ADP <=> ATP. ATP + NDP <=> ADP + Nucleoside triphosphate (R00331, EC 2.7.4.6). Catalysed by nucleoside-diphosphate kinase: C4F17_03025.

Guanine ribonucleotide degradation, GMP => Urate (module M00959, complete in this genome):
1) GMP => Guanosine. GMP + H2O <=> Guanosine + Orthophosphate (R01227, EC 3.1.3.5). Catalysed by 5'-nucleotidase: C4F17_10170, C4F17_13805, C4F17_31450; 5'/3'-nucleotidase: C4F17_00410.
2) Guanosine <=> Guanine. Guanosine + Orthophosphate <=> Guanine + alpha-D-Ribose 1-phosphate (R02147, EC 2.4.2.1). Catalysed by purine-nucleoside/S-methyl-5'-thioadenosine phosphorylase / adenosine deaminase: pgeF; purine/pyrimidine-nucleoside phosphorylase: C4F17_26525.
3) Guanine => Xanthine. Guanine + H2O <=> Xanthine + Ammonia (R01676, EC 3.5.4.3). Catalysed by guanine deaminase: C4F17_14795, guaD (C4F17_30910).
4) Xanthine => Urate. Reaction R02103 (C4F17_28970, C4F17_28965, xdhA, xdhB, C4F17_28960), as in step 7 of module M00958.

Further reactions:
AMP => Adenine. AMP + H2O <=> Adenine + D-Ribose 5-phosphate (R00182, EC 3.2.2.4). Catalysed by AMP nucleosidase: C4F17_21055.
Adenine => Hypoxanthine. Adenine + H2O <=> Hypoxanthine + Ammonia (R01244, EC 3.5.4.2). Catalysed by adenine deaminase: C4F17_30410.
GMP => IMP. IMP + Ammonia + NADP+ <=> GMP + NADPH + H+ (R01134, EC 1.7.1.7). Catalysed by GMP reductase: C4F17_10765.
dGTP => Deoxyguanosine. dGTP + H2O <=> Deoxyguanosine + Triphosphate (R01856, EC 3.1.5.1). Catalysed by dGTPase: C4F17_13345.
dGMP => Deoxyguanosine. dGMP + H2O <=> Deoxyguanosine + Orthophosphate (R01968, EC 3.1.3.5). Catalysed by 5'-nucleotidase: C4F17_10170, C4F17_13805, C4F17_31450; 5'/3'-nucleotidase: C4F17_00410.
dGMP <=> dGDP. ATP + dGMP <=> ADP + dGDP (R02090, EC 2.7.4.8). Catalysed by guanylate kinase: C4F17_24135.
Cytosine => Uracil. Cytosine + H2O <=> Uracil + Ammonia (R00974, EC 3.5.4.1). Catalysed by cytosine/creatinine deaminase: C4F17_06330, C4F17_19975, C4F17_22270.
Uracil => UMP. UMP + Diphosphate <=> Uracil + 5-Phospho-alpha-D-ribose 1-diphosphate (R00966, EC 2.4.2.9). Catalysed by uracil phosphoribosyltransferase: C4F17_06280; pyrimidine operon attenuation protein / uracil phosphoribosyltransferase: C4F17_23130.
UMP => Uridine. UMP + H2O <=> Uridine + Orthophosphate (R00963, EC 3.1.3.5). Catalysed by 5'-nucleotidase: C4F17_10170, C4F17_13805, C4F17_31450; 5'/3'-nucleotidase: C4F17_00410.
Uridine <=> Uracil. Uridine + Orthophosphate <=> Uracil + alpha-D-Ribose 1-phosphate (R01876, EC 2.4.2.2). Catalysed by purine/pyrimidine-nucleoside phosphorylase: C4F17_26525.
CMP => Cytidine. CMP + H2O <=> Cytidine + Orthophosphate (R00511, EC 3.1.3.5). Catalysed by 5'-nucleotidase: C4F17_10170, C4F17_13805, C4F17_31450; 5'/3'-nucleotidase: C4F17_00410.
Cytidine <=> Cytosine. Cytidine + Orthophosphate <=> Cytosine + alpha-D-Ribose 1-phosphate (R02296, EC 2.4.2.2). Catalysed by purine/pyrimidine-nucleoside phosphorylase: C4F17_26525.
dUMP => dUDP. ATP + dUMP <=> ADP + dUDP (R02098, EC 2.7.4.9). Catalysed by dTMP kinase: C4F17_05015.
dUMP => Deoxyuridine. dUMP + H2O <=> Deoxyuridine + Orthophosphate (R02102, EC 3.1.3.5). Catalysed by 5'-nucleotidase: C4F17_10170, C4F17_13805, C4F17_31450; 5'/3'-nucleotidase: C4F17_00410.
dCMP => Deoxycytidine. dCMP + H2O <=> Deoxycytidine + Orthophosphate (R01664, EC 3.1.3.5). Catalysed by 5'-nucleotidase: C4F17_10170, C4F17_13805, C4F17_31450; 5'/3'-nucleotidase: C4F17_00410.
dCTP => dUTP. dCTP + H2O <=> dUTP + Ammonia (R02325, EC 3.5.4.13). Catalysed by dCTP deaminase: C4F17_30920.
dTMP => Thymidine. dTMP + H2O <=> Thymidine + Orthophosphate (R01569, EC 3.1.3.5). Catalysed by 5'-nucleotidase: C4F17_10170, C4F17_13805, C4F17_31450; 5'/3'-nucleotidase: C4F17_00410.
Thymidine <=> Thymine. Thymidine + Orthophosphate <=> Thymine + 2-Deoxy-D-ribose 1-phosphate (R01570, EC 2.4.2.2, 2.4.2.4). Catalysed by thymidine phosphorylase: C4F17_31950; purine/pyrimidine-nucleoside phosphorylase: C4F17_26525.
dTTP => dTMP. dTTP + H2O <=> dTMP + Diphosphate (R11323, EC 3.6.1.-). Catalysed by nucleoside triphosphate pyrophosphatase: C4F17_06150.
Adenosine <=> AMP. ATP + Adenosine <=> ADP + AMP (R00185, EC 2.7.1.20). Catalysed by adenosine kinase: C4F17_14415.
Adenosine <=> Adenine. Adenosine + Orthophosphate <=> Adenine + alpha-D-Ribose 1-phosphate (R01561, EC 2.4.2.1). Catalysed by purine-nucleoside/S-methyl-5'-thioadenosine phosphorylase / adenosine deaminase: pgeF; purine/pyrimidine-nucleoside phosphorylase: C4F17_26525.
Xanthosine 5'-phosphate => Xanthosine. Xanthosine 5'-phosphate + H2O <=> Xanthosine + Orthophosphate (R02719, EC 3.1.3.5). Catalysed by 5'-nucleotidase: C4F17_10170, C4F17_13805, C4F17_31450; 5'/3'-nucleotidase: C4F17_00410.
Xanthosine <=> Xanthine. Xanthosine + Orthophosphate <=> Xanthine + alpha-D-Ribose 1-phosphate (R02297, EC 2.4.2.1). Catalysed by purine/pyrimidine-nucleoside phosphorylase: C4F17_26525.
UTP => UMP. UTP + H2O <=> UMP + Diphosphate (R00662, EC 3.6.1.-). Catalysed by nucleoside triphosphate pyrophosphatase: C4F17_06150; UTP pyrophosphatase: C4F17_11375.
CTP => CMP. CTP + H2O <=> CMP + Diphosphate (R00515, EC 3.6.1.-). Catalysed by nucleoside triphosphate pyrophosphatase: C4F17_06150.
XTP => Xanthosine 5'-phosphate. XTP + H2O <=> Xanthosine 5'-phosphate + Diphosphate (R02720, EC 3.6.1.66). Catalysed by XTP/dITP diphosphohydrolase: rdgB (C4F17_24160).
dIDP <=> dITP. ATP + dIDP <=> ADP + dITP (R03530, EC 2.7.4.6). Catalysed by nucleoside-diphosphate kinase: C4F17_03025.
dITP => 2'-Deoxyinosine 5'-phosphate. dITP + H2O <=> 2'-Deoxyinosine 5'-phosphate + Diphosphate (R03531, EC 3.6.1.66). Catalysed by XTP/dITP diphosphohydrolase: rdgB.
2'-Deoxyinosine 5'-phosphate => Deoxyinosine. 2'-Deoxyinosine 5'-phosphate + H2O <=> Deoxyinosine + Orthophosphate (R12958, EC 3.1.3.5). Catalysed by 5'-nucleotidase: C4F17_10170, C4F17_13805, C4F17_31450; 5'/3'-nucleotidase: C4F17_00410.
IDP <=> ITP. ATP + IDP <=> ADP + ITP (R00722, EC 2.7.4.6). Catalysed by nucleoside-diphosphate kinase: C4F17_03025.
dAMP <=> dADP. ATP + dAMP <=> ADP + dADP (R01547, EC 2.7.4.3). Catalysed by adenylate kinase: C4F17_06425.
dAMP => Deoxyadenosine. dAMP + H2O <=> Deoxyadenosine + Orthophosphate (R02088, EC 3.1.3.5). Catalysed by 5'-nucleotidase: C4F17_10170, C4F17_13805, C4F17_31450; 5'/3'-nucleotidase: C4F17_00410.

Modules complete in this genome:
Adenine ribonucleotide biosynthesis, IMP => ADP,ATP (M00049)
Guanine ribonucleotide biosynthesis, IMP => GDP,GTP (M00050)
Pyrimidine ribonucleotide biosynthesis, UMP => UDP/UTP,CDP/CTP (M00052)
Deoxyribonucleotide biosynthesis, ADP/GDP/CDP/UDP => dATP/dGTP/dCTP/dUTP (M00053)
Pyrimidine deoxyribonucleotide biosynthesis, UDP => dTTP (M00938)
Guanine ribonucleotide degradation, GMP => Urate (M00959)
Adenine ribonucleotide degradation, AMP => Urate (M00958)
